One subsystem of 138677.3 (emmamglass/Bacterial_Pathogens_GENRE_Database), a genome-scale metabolic model of Chlamydia pneumoniae J138: 8 reactions and 8 genes.
The model file names no subsystems; reactions are grouped by the subsystem or pathway that their identifiers have in BiGG, VMH, KEGG or MetaCyc, so a group may be only a fragment of its pathway.
The model names genes by KEGG entries, such as mamo:A6B35_32655. These are probably homologs, not this organism's own genes.

1. Creatine amidinohydrolase, EC 3.5.3.3
   Creatine + H2O => Urea + Sarcosine  (cytosol)
   Genes: mamo:A6B35_32655

2. dihydrolipoylprotein:NAD+ oxidoreductase, EC 1.8.1.4
   Dihydrolipolprotein + NAD <=> Lipoylprotein + NADH + H+  (cytosol)
   Genes: cpn:CPn0833

3. Aspartate Kinase, EC 2.7.2.4
   L-Aspartate + ATP <=> 4-Phospho-L-aspartate + ADP  (cytosol)
   Genes: cpn:CPn1049

4. Aspartate-Semialdehyde Dehydrogenase, EC 1.2.1.11
   NADPH + H+ + 4-Phospho-L-aspartate <=> L-Aspartate4-semialdehyde + NADP + Phosphate  (cytosol)
   Genes: kci:CKCE_0405 or cpj:asd

5. 5,10-Methylenetetrahydrofolate:glycine hydroxymethyltransferase, EC 2.1.2.1
   L-Serine + Tetrahydrofolate <=> H2O + Glycine + 5-10-Methylenetetrahydrofolate  (cytosol)
   Genes: cpn:CPn0521

6. Glycine:ferricytochrome-c oxidoreductase (deaminating), EC 1.4.2.1
   2 Cytochrome c3+ + Glycine + H2O <=> 2 Cytochrome c2+ + NH3 + Glyoxalate + 2 H+  (cytosol)

7. Cdp-Diacylglycerol:L-Serine 3-Phosphatidyltransferase, EC 2.7.8.8
   L-Serine + CDP-diacylglycerol <=> CMP + H+ + ps_BS  (cytosol)
   Genes: cpn:CPn0983

8. R09800, EC 3.5.4.44
   Ectoine + H2O <=> (2S)-2-acetamido-4-aminobutanoate  (cytosol)
   Genes: hadh:FRZ61_08310

Genes: mamo:A6B35_32655, cpn:CPn0833, cpn:CPn1049, cpn:CPn0521, kci:CKCE_0405, cpj:asd, cpn:CPn0983, hadh:FRZ61_08310

Subsystem: Glycine, serine and threonine metabolism